molybdopterin biosynthesis in an organism or community that the file does not name
Subsystem of output_orthofinder_from_IAI1 (PaulineGHG/aucomana), a genome-scale metabolic model of an organism or community that the file does not name. It holds 4 reactions and 5 genes.

- S-adenosyl-L-methionine + GTP + a reduced unknown two electron carrier -> an oxidized unknown electron carrier + H+ + (8S)-3',8-cyclo-7,8-dihydroguanosine 5'-triphosphate + L-methionine + 5'-deoxyadenosine in the cytosol. molybdopterin biosynthesis protein A, encoded by CP000802_1_0832.
- a carboxy-adenylated + an [L-cysteine desulfurase]-S-sulfanyl-L-cysteine + a reduced unknown two electron carrier -> a thiocarboxylated + an [L-cysteine desulfurase]-L-cysteine + AMP + an oxidized unknown electron carrier + H+ in the cytosol. molybdopterin synthase sulfurylase, encoded by CP000802_1_0881.
- L-cysteine + an [L-cysteine desulfurase]-L-cysteine -> L-alanine + an [L-cysteine desulfurase]-S-sulfanyl-L-cysteine in the cytosol. cysteine desulfurase (tRNA sulfurtransferase), PLP-dependent, encoded by CP000802_1_2670.
- cyclic pyranopterin phosphate + 2 a thiocarboxylated + H2O -> molybdopterin + 2 a small subunit of molybdopterin synthase + 4 H+ in the cytosol. molybdopterin synthase, encoded by (CP000802_1_0835) or (CP000802_1_0836).